One subsystem of Model Exported from COBRA Toolbox (emilpaulitz/PCM), a genome-scale metabolic model of an organism or community that the file does not name: 49 reactions and 22 genes.

1. ATP:L-aspartate 4-phosphotransferase, EC 2.7.2.4
   Adenosine 5-triphosphate + Aspartate + 69.2518 prot_G00353 → Adenosine 5-diphosphate + Aspartyl-4-phosphate  (chloroplast)
   Genes: ATTaz_0_1G37510

2. L-Aspartate-4-semialdehyde:NADP+ oxidoreductase (phosphorylating) (reversible), EC 1.2.1.11
   NADPH + H+, proton + Aspartyl-4-phosphate + 0.446751 prot_standard → NADP+ + Orthophosphate + Aspartate 4-semialdehyde  (chloroplast)

3. L-Homoserine:NAD+ oxidoreductase (reversible), EC 1.1.1.3
   NADH + H+, proton + Aspartate 4-semialdehyde + 0.156011 prot_G00353 → Homoserine + NAD+  (chloroplast)
   Genes: ATTaz_0_1G37510

4. H-Ser kinase, EC 2.7.1.39
   Adenosine 5-triphosphate + Homoserine + 0.216762 prot_G00482 → Adenosine 5-diphosphate + H+, proton + O-Phosphohomoserine  (chloroplast)
   Genes: ATTaz_0_2G17380

5. L-serine:pyruvate aminotransferase, EC 2.6.1.51
   Pyruvate + H+, proton + Serine + 0.446751 prot_standard → L-Alanine + Hydroxypyruvate  (chloroplast)
   Note: Evidence and GPR from Uniprot or BRENDA

6. L-serine:pyruvate aminotransferase (reversible), EC 2.6.1.51
   L-Alanine + Hydroxypyruvate + 0.446751 prot_standard → Pyruvate + H+, proton + Serine  (chloroplast)
   Note: Evidence and GPR from Uniprot or BRENDA

7. 3-Phospho-D-glycerate:NAD+ 2-oxidoreductase (reversible), EC 1.1.1.95
   NADH + H+, proton + 3-Phosphohydroxypyruvate + 0.00622726 prot_G00139 → 3-Phosphoglycerate + NAD+  (chloroplast)
   Genes: ATTaz_0_1G26170

8. 3-Phospho-D-glycerate:NAD+ 2-oxidoreductase, EC 1.1.1.95
   3-Phosphoglycerate + NAD+ + 0.103971 prot_G00139 → NADH + H+, proton + 3-Phosphohydroxypyruvate  (chloroplast)
   Genes: ATTaz_0_1G26170

9. 3-Phospho-D-glycerate:NAD+ 2-oxidoreductase (reversible), EC 1.1.1.95
   NADH + H+, proton + 3-Phosphohydroxypyruvate + 0.00581177 prot_G00658 → 3-Phosphoglycerate + NAD+  (chloroplast)
   Genes: ATTaz_0_3G28780

10. 3-Phospho-D-glycerate:NAD+ 2-oxidoreductase, EC 1.1.1.95
   3-Phosphoglycerate + NAD+ + 0.0970338 prot_G00658 → NADH + H+, proton + 3-Phosphohydroxypyruvate  (chloroplast)
   Genes: ATTaz_0_3G28780

11. 3-Phospho-D-glycerate:NAD+ 2-oxidoreductase (reversible), EC 1.1.1.95
   NADH + H+, proton + 3-Phosphohydroxypyruvate + 0.00591697 prot_G01080 → 3-Phosphoglycerate + NAD+  (chloroplast)
   Genes: ATTaz_0_4G41350

12. 3-Phospho-D-glycerate:NAD+ 2-oxidoreductase, EC 1.1.1.95
   3-Phosphoglycerate + NAD+ + 0.0987901 prot_G01080 → NADH + H+, proton + 3-Phosphohydroxypyruvate  (chloroplast)
   Genes: ATTaz_0_4G41350

13. L-Homoserine:NAD+ oxidoreductase (reversible), EC 1.1.1.3
   NADH + H+, proton + Aspartate 4-semialdehyde + 0.1574 prot_G01073 → Homoserine + NAD+  (chloroplast)
   Genes: ATTaz_0_4G27040

14. L-Homoserine:NAD+ oxidoreductase, EC 1.1.1.3
   Homoserine + NAD+ + 0.156011 prot_G00353 → NADH + H+, proton + Aspartate 4-semialdehyde  (chloroplast)
   Genes: ATTaz_0_1G37510

15. L-homoserine:NADP+ oxidoreductase (reversible), EC 1.1.1.3
   NADPH + H+, proton + Aspartate 4-semialdehyde + 0.156011 prot_G00353 → NADP+ + Homoserine  (chloroplast)
   Genes: ATTaz_0_1G37510

16. L-Homoserine:NAD+ oxidoreductase, EC 1.1.1.3
   Homoserine + NAD+ + 0.1574 prot_G01073 → NADH + H+, proton + Aspartate 4-semialdehyde  (chloroplast)
   Genes: ATTaz_0_4G27040

17. L-homoserine:NADP+ oxidoreductase (reversible), EC 1.1.1.3
   NADPH + H+, proton + Aspartate 4-semialdehyde + 0.1574 prot_G01073 → NADP+ + Homoserine  (chloroplast)
   Genes: ATTaz_0_4G27040

18. L-homoserine:NADP+ oxidoreductase, EC 1.1.1.3
   NADP+ + Homoserine + 0.156011 prot_G00353 → NADPH + H+, proton + Aspartate 4-semialdehyde  (chloroplast)
   Genes: ATTaz_0_1G37510

19. p-cumic alcohol:NAD+ oxidoreductase (reversible), EC 1.2.1.8
   NADH + 2 H+, proton + Betaine + 3.55765 prot_Q9S795 → H2O, water + Betaine aldehyde + NAD+  (chloroplast)
   Genes: At1g74920
   Note: Imported from aragem model, gpr from Uniprot

20. O-phospho-L-serine phosphohydrolase, EC 3.1.3.3
   H2O, water + O-Phosphoserine + 4.28153 prot_G00114 → Orthophosphate + Serine  (chloroplast)
   Genes: ATTaz_0_1G27010

21. L-serine ammonia-lyase, EC 4.3.1.19, 4.3.1.17
   Serine + 0.00840407 prot_G00931 → Pyruvate + Ammonia  (chloroplast)
   Genes: ATTaz_0_3G19000

22. L-serine hydro-lyase (adding homocysteine; L-cystathionine-forming), EC 4.2.1.22
   Homocysteine + Serine + 0.446751 prot_standard → H2O, water + Cystathionine  (chloroplast)
   Note: Evidence and GPR from Uniprot or BRENDA

23. L-serine hydro-lyase (adding homocysteine; L-cystathionine-forming) (reversible), EC 4.2.1.22
   H2O, water + Cystathionine + 0.446751 prot_standard → Homocysteine + Serine  (chloroplast)
   Note: Evidence and GPR from Uniprot or BRENDA

24. L-serine hydro-lyase [adding 1-C-(indol-3-yl)glycerol 3-phosphate; L-tryptophan and glyceraldehyde-3-phosphate-forming], EC 4.2.1.20
   Indoleglycerol phosphate + Serine + 127.782 prot_G00814 + 199.125 prot_G01143 → H2O, water + L-Tryptophan + 2 H+, proton + Glyceraldehyde 3-phosphate  (chloroplast)
   Genes: ATTaz_0_3G50130 and ATTaz_0_4G34190

25. O-phospho-L-homoserine phosphate-lyase (adding water;L-threonine-forming), EC 4.2.3.1
   H2O, water + O-Phosphohomoserine + 3.77722 prot_G00229 → Orthophosphate + L-Threonine  (chloroplast)
   Genes: ATTaz_0_1G64210

26. L-threonine acetaldehyde-lyase (glycine-forming), EC 4.1.2.48, 4.1.2.5
   L-Threonine + 0.446751 prot_standard → Glycine + Acetaldehyde  (chloroplast)
   Note: Evidence and GPR from Uniprot or BRENDA

27. L-threonine acetaldehyde-lyase (glycine-forming) (reversible), EC 4.1.2.48, 4.1.2.5
   Glycine + Acetaldehyde + 0.446751 prot_standard → L-Threonine  (chloroplast)
   Note: Evidence and GPR from Uniprot or BRENDA

28. L-threonine ammonia-lyase (2-oxobutanoate-forming), EC 4.3.1.19
   L-Threonine + 0.00840407 prot_G00931 → 2-Oxobutanoate + Ammonia  (chloroplast)
   Genes: ATTaz_0_3G19000

29. O-phospho-L-homoserine phosphate-lyase (adding water;L-threonine-forming), EC 4.2.3.1
   H2O, water + O-Phosphohomoserine + 3.83048 prot_G01017 → Orthophosphate + L-Threonine  (chloroplast)
   Genes: ATTaz_0_4G36940

30. p-cumic alcohol:NAD+ oxidoreductase, EC 1.2.1.8
   H2O, water + Betaine aldehyde + NAD+ + 4.5 prot_Q9S795 → NADH + 2 H+, proton + Betaine  (chloroplast)
   Genes: At1g74920
   Note: Imported from aragem model, gpr from Uniprot

31. choline,reduced-ferredoxin:oxygen oxidoreductase, EC 1.14.15.7
   O2, oxygen + 2 H+, proton + Choline + 2 Reduced ferredoxin + 10158.4 prot_Q9SZR0 → 2 H2O, water + 2 Oxidized ferredoxin + Betaine aldehyde  (chloroplast)
   Genes: At4g29890
   Note: Imported from aragem model, gpr from Uniprot

32. p-cumic alcohol:NADP+ oxidoreductase, EC 1.2.1.8
   H2O, water + NADP+ + Betaine aldehyde + 4.5 prot_Q9S795 → NADPH + 2 H+, proton + Betaine  (chloroplast)
   Genes: At1g74920
   Note: Imported from aragem model, gpr from Uniprot

33. L-serine hydro-lyase [adding 1-C-(indol-3-yl)glycerol 3-phosphate; L-tryptophan and glyceraldehyde-3-phosphate-forming], EC 4.2.1.20
   Indoleglycerol phosphate + Serine + 127.782 prot_G00814 + 196.417 prot_G01313 → H2O, water + L-Tryptophan + 2 H+, proton + Glyceraldehyde 3-phosphate  (chloroplast)
   Genes: ATTaz_0_3G50130 and ATTaz_0_5G53420

34. L-Aspartate-4-semialdehyde:NADP+ oxidoreductase (phosphorylating), EC 1.2.1.11
   NADP+ + Orthophosphate + Aspartate 4-semialdehyde + 0.446751 prot_standard → NADPH + H+, proton + Aspartyl-4-phosphate  (chloroplast)

35. L-homoserine:NADP+ oxidoreductase, EC 1.1.1.3
   NADP+ + Homoserine + 0.1574 prot_G01073 → NADPH + H+, proton + Aspartate 4-semialdehyde  (chloroplast)
   Genes: ATTaz_0_4G27040

36. 3-Phosphoserine:2-oxoglutarate aminotransferase (reversible), EC 2.6.1.52
   Glutamate + 3-Phosphohydroxypyruvate + 0.748259 prot_G00549 → alpha-Ketoglutarate, 2-Oxoglutarate + O-Phosphoserine  (chloroplast)
   Genes: ATTaz_0_2G17740

37. 3-Phosphoserine:2-oxoglutarate aminotransferase, EC 2.6.1.52
   alpha-Ketoglutarate, 2-Oxoglutarate + O-Phosphoserine + 0.748259 prot_G00549 → Glutamate + 3-Phosphohydroxypyruvate  (chloroplast)
   Genes: ATTaz_0_2G17740

38. 3-Phosphoserine:2-oxoglutarate aminotransferase (reversible), EC 2.6.1.52
   Glutamate + 3-Phosphohydroxypyruvate + 0.757722 prot_G01189 → alpha-Ketoglutarate, 2-Oxoglutarate + O-Phosphoserine  (chloroplast)
   Genes: ATTaz_0_4G42750

39. 3-Phosphoserine:2-oxoglutarate aminotransferase, EC 2.6.1.52
   alpha-Ketoglutarate, 2-Oxoglutarate + O-Phosphoserine + 0.757722 prot_G01189 → Glutamate + 3-Phosphohydroxypyruvate  (chloroplast)
   Genes: ATTaz_0_4G42750

40. D-phosphoglycerate 2,3-phosphomutase (reversible), EC 5.4.2.11, 5.4.2.12
   3-Phosphoglycerate + 0.0163716 prot_G00267 → 2-Phosphoglycerate  (chloroplast)
   Genes: ATTaz_0_1G30250

41. D-phosphoglycerate 2,3-phosphomutase, EC 5.4.2.11, 5.4.2.12
   2-Phosphoglycerate + 0.00271155 prot_G00267 → 3-Phosphoglycerate  (chloroplast)
   Genes: ATTaz_0_1G30250

42. D-phosphoglycerate 2,3-phosphomutase (reversible), EC 5.4.2.11, 5.4.2.12
   3-Phosphoglycerate + 0.016358 prot_G00078 → 2-Phosphoglycerate  (chloroplast)
   Genes: ATTaz_0_1G69180

43. D-phosphoglycerate 2,3-phosphomutase, EC 5.4.2.11, 5.4.2.12
   2-Phosphoglycerate + 0.00270929 prot_G00078 → 3-Phosphoglycerate  (chloroplast)
   Genes: ATTaz_0_1G69180

44. D-glycerate:NAD+ 2-oxidoreductase, EC 1.1.1.26, 1.1.1.29, 1.1.1.81
   NADH + Hydroxypyruvate + 0.446751 prot_standard → Glycerate + NAD+  (chloroplast)
   Note: Imported from aragem model, gpr from Uniprot

45. D-glycerate:NADP+ 2-oxidoreductase, EC 1.1.1.79, 1.1.1.81
   NADPH + Hydroxypyruvate + 0.161457 prot_F4I907 → NADP+ + Glycerate  (chloroplast)
   Genes: At1g17650
   Note: Imported from aragem model, gpr from Uniprot

46. ATP:L-aspartate 4-phosphotransferase, EC 2.7.2.4
   Adenosine 5-triphosphate + Aspartate + 42.631 prot_G00843 → Adenosine 5-diphosphate + Aspartyl-4-phosphate  (chloroplast)
   Genes: ATTaz_0_3G11110

47. ATP:L-aspartate 4-phosphotransferase, EC 2.7.2.4
   Adenosine 5-triphosphate + Aspartate + 69.8682 prot_G01073 → Adenosine 5-diphosphate + Aspartyl-4-phosphate  (chloroplast)
   Genes: ATTaz_0_4G27040

48. ATP:L-aspartate 4-phosphotransferase, EC 2.7.2.4
   Adenosine 5-triphosphate + Aspartate + 43.3834 prot_G01507 → Adenosine 5-diphosphate + Aspartyl-4-phosphate  (chloroplast)
   Genes: ATTaz_0_5G21170

49. choline dehydrogenase, EC 1.1.1.1
   Choline + NAD+ + 0.446751 prot_standard → NADH + H+, proton + Betaine aldehyde  (chloroplast)
   Note: Imported from aragem model, gpr from Uniprot

Genes: ATTaz_0_2G17380, ATTaz_0_3G19000, ATTaz_0_1G37510, ATTaz_0_3G11110, ATTaz_0_4G27040, ATTaz_0_5G21170, ATTaz_0_1G27010, At1g17650, ATTaz_0_1G64210, ATTaz_0_4G36940, ATTaz_0_1G26170, ATTaz_0_3G28780, ATTaz_0_4G41350, ATTaz_0_1G30250, ATTaz_0_1G69180, At1g74920, ATTaz_0_3G50130, ATTaz_0_4G34190, ATTaz_0_5G53420, ATTaz_0_2G17740, ATTaz_0_4G42750, At4g29890

Subsystem: Glycine, serine and threonine metabolism